A KEGG organism pathway
Organism: Numenius arquata (Eurasian curlew) (Eukaryotes > Animals > Birds > other Neoaves)
Genes are placed on KEGG's reference pathway by orthology. The organism may not use every step.
Only part of this genome's gene assignments is listed here. (part 4 of 10)

## Reaction sequence 65 (genes listed for only part of it)
13) (24R,25R)-3alpha,7alpha,12alpha,24-Tetrahydroxy-5beta-cholestanoyl-CoA <=> 3alpha,7alpha,12alpha-Trihydroxy-5beta-24-oxocholestanoyl-CoA. Reaction R04812 (HSD17B4), as in step 3 of reaction sequence 12.
14) 3alpha,7alpha,12alpha-Trihydroxy-5beta-24-oxocholestanoyl-CoA <=> Choloyl-CoA. Reaction R03719 (SCP2), as in step 4 of reaction sequence 12.
15) Choloyl-CoA <=> Cholic acid. Choloyl-CoA + H2O <=> Cholic acid + CoA (R07296, EC 3.1.2.27). Catalysed by bile acid-CoA:amino acid N-acyltransferase: 141465937.
16) From the product of step 2: 7alpha-Hydroxycholest-4-en-3-one <=> 7alpha-Hydroxy-5beta-cholestan-3-one. Reaction R04817.
17) 7alpha-Hydroxy-5beta-cholestan-3-one <=> 3alpha,7alpha-Dihydroxy-5beta-cholestane. Reaction R04818 or R04819.
18) 3alpha,7alpha-Dihydroxy-5beta-cholestane <=> 3alpha,7alpha,26-Trihydroxy-5beta-cholestane. 3alpha,7alpha-Dihydroxy-5beta-cholestane + Oxygen + 2 H+ + 2 Reduced adrenal ferredoxin <=> 3alpha,7alpha,26-Trihydroxy-5beta-cholestane + H2O + 2 Oxidized adrenal ferredoxin (R04806, EC 1.14.15.15). Catalysed by cholestanetriol 26-monooxygenase: CYP27A1.
19) 3alpha,7alpha,26-Trihydroxy-5beta-cholestane <=> 3alpha,7alpha-Dihydroxy-5beta-cholestan-26-al (R08758, EC 1.14.15.15). Catalysed by cholestanetriol 26-monooxygenase: CYP27A1.
20) 3alpha,7alpha-Dihydroxy-5beta-cholestan-26-al <=> 3alpha,7alpha-Dihydroxy-5beta-cholestanate. 3alpha,7alpha-Dihydroxy-5beta-cholestan-26-al + Oxygen + 2 H+ + 2 Reduced adrenal ferredoxin <=> 3alpha,7alpha-Dihydroxy-5beta-cholestanate + H2O + 2 Oxidized adrenal ferredoxin (R08760, EC 1.14.15.15). Catalysed by cholestanetriol 26-monooxygenase: CYP27A1.
21) 3alpha,7alpha-Dihydroxy-5beta-cholestanate <=> (25R)-3alpha,7alpha-Dihydroxy-5beta-cholestanoyl-CoA. Reaction R08738.
22) (25R)-3alpha,7alpha-Dihydroxy-5beta-cholestanoyl-CoA <=> (25S)-3alpha,7alpha-Dihydroxy-5beta-cholestanoyl-CoA (R08739, EC 5.1.99.4). Catalysed by alpha-methylacyl-CoA racemase: AMACR.
23) (25S)-3alpha,7alpha-Dihydroxy-5beta-cholestanoyl-CoA <=> (24E)-3alpha,7alpha-Dihydroxy-5beta-cholest-24-enoyl-CoA. Reaction R08740 (ACOX2), as in step 5 of reaction sequence 12.
24) (24E)-3alpha,7alpha-Dihydroxy-5beta-cholest-24-enoyl-CoA <=> (24R,25R)-3alpha,7alpha,24-Trihydroxy-5beta-cholestanoyl-CoA. Reaction R04809 (HSD17B4), as in step 6 of reaction sequence 12.
25) (24R,25R)-3alpha,7alpha,24-Trihydroxy-5beta-cholestanoyl-CoA <=> 3alpha,7alpha-Dihydroxy-5beta-24-oxocholestanoyl-CoA. Reaction R04810 (HSD17B4), as in step 7 of reaction sequence 12.
26) 3alpha,7alpha-Dihydroxy-5beta-24-oxocholestanoyl-CoA <=> Chenodeoxycholoyl-CoA. Reaction R04811 (SCP2), as in step 8 of reaction sequence 12.
27) Chenodeoxycholoyl-CoA <=> Chenodeoxycholate. Chenodeoxycholate + CoA <=> Chenodeoxycholoyl-CoA + H2O (R03974, EC 3.1.2.27). Catalysed by bile acid-CoA:amino acid N-acyltransferase: 141465937.

## Reaction sequence 66 (genes listed for only part of it)
1) Dolichyl phosphate <=> N-Acetyl-D-glucosaminyldiphosphodolichol. Reaction R05969.
2) N-Acetyl-D-glucosaminyldiphosphodolichol <=> N,N'-Chitobiosyldiphosphodolichol. UDP-N-acetyl-D-glucosamine + N-Acetyl-D-glucosaminyldiphosphodolichol <=> UDP + N,N'-Chitobiosyldiphosphodolichol (R05970, EC 2.4.1.141). Catalysed by beta-1,4-N-acetylglucosaminyltransferase: 141464485; beta-1,4-N-acetylglucosaminyltransferase: ALG14 (141467802).
3) N,N'-Chitobiosyldiphosphodolichol <=> (GlcNAc)2 (Man)1 (PP-Dol)1. GDP-D-mannose + N,N'-Chitobiosyldiphosphodolichol <=> GDP + G00003 (R05972, EC 2.4.1.142). Catalysed by beta-1,4-mannosyltransferase: ALG1 (141471811).
4) (GlcNAc)2 (Man)1 (PP-Dol)1 <=> (GlcNAc)2 (Man)2 (PP-Dol)1. GDP-D-mannose + G00003 <=> GDP + G00004 (R05973, EC 2.4.1.132). Catalysed by alpha-1,3/alpha-1,6-mannosyltransferase: ALG2 (141464087).
5) (GlcNAc)2 (Man)2 (PP-Dol)1 <=> (GlcNAc)2 (Man)3 (PP-Dol)1. GDP-D-mannose + G00004 <=> GDP + G00005 (R06238, EC 2.4.1.257). Catalysed by alpha-1,3/alpha-1,6-mannosyltransferase: ALG2.
6) (GlcNAc)2 (Man)3 (PP-Dol)1 <=> (GlcNAc)2 (Man)4 (PP-Dol)1. G00005 + GDP-D-mannose <=> G10526 + GDP (R06127, EC 2.4.1.131). Catalysed by alpha-1,2-mannosyltransferase: ALG11 (141469684).
7) (GlcNAc)2 (Man)4 (PP-Dol)1 <=> (GlcNAc)2 (Man)5 (PP-Dol)1. G10526 + GDP-D-mannose <=> G00006 + GDP (R06128, EC 2.4.1.131). Catalysed by alpha-1,2-mannosyltransferase: ALG11.
8) (GlcNAc)2 (Man)5 (PP-Dol)1 <=> (GlcNAc)2 (Man)6 (PP-Dol)1. Dolichyl phosphate D-mannose + G00006 <=> Dolichyl phosphate + G10595 (R06258, EC 2.4.1.258). Catalysed by alpha-1,3-mannosyltransferase: ALG3 (141468137).
9) (GlcNAc)2 (Man)6 (PP-Dol)1 <=> (GlcNAc)2 (Man)7 (PP-Dol)1. Dolichyl phosphate D-mannose + G10595 <=> Dolichyl phosphate + G10596 (R06259, EC 2.4.1.259). Catalysed by alpha-1,2-mannosyltransferase: ALG9 (141474469).
10) (GlcNAc)2 (Man)7 (PP-Dol)1 <=> (GlcNAc)2 (Man)8 (PP-Dol)1. Dolichyl phosphate D-mannose + G10596 <=> Dolichyl phosphate + G10597 (R06260, EC 2.4.1.260). Catalysed by alpha-1,6-mannosyltransferase: ALG12 (141479667).
11) (GlcNAc)2 (Man)8 (PP-Dol)1 <=> (GlcNAc)2 (Man)9 (PP-Dol)1. Dolichyl phosphate D-mannose + G10597 <=> Dolichyl phosphate + G00007 (R06261, EC 2.4.1.261). Catalysed by alpha-1,2-mannosyltransferase: ALG9.
12) From the substrate of step 1: Dolichyl phosphate <=> Dolichyl beta-D-glucosyl phosphate. UDP-glucose + Dolichyl phosphate <=> UDP + Dolichyl beta-D-glucosyl phosphate (R01005, EC 2.4.1.117). Catalysed by dolichyl-phosphate beta-glucosyltransferase: ALG5 (141467614).
13) Dolichyl beta-D-glucosyl phosphate + (GlcNAc)2 (Man)9 (PP-Dol)1 <=> (Glc)1 (GlcNAc)2 (Man)9 (PP-Dol)1. Dolichyl D-glucosyl phosphate + G00007 <=> Dolichyl phosphate + G10598 (R06262, EC 2.4.1.267). Catalysed by alpha-1,3-glucosyltransferase: ALG6 (141467785).
14) (Glc)1 (GlcNAc)2 (Man)9 (PP-Dol)1 <=> (Glc)2 (GlcNAc)2 (Man)9 (PP-Dol)1. Dolichyl D-glucosyl phosphate + G10598 <=> Dolichyl phosphate + G10599 (R06263, EC 2.4.1.265). Catalysed by alpha-1,3-glucosyltransferase: ALG8 (141474720).
15) (Glc)2 (GlcNAc)2 (Man)9 (PP-Dol)1 <=> (Glc)3 (GlcNAc)2 (Man)9 (PP-Dol)1. Dolichyl D-glucosyl phosphate + G10599 <=> Dolichyl phosphate + G00008 (R06264, EC 2.4.1.256). Catalysed by alpha-1,2-glucosyltransferase: ALG10 (141479012).

## Reaction sequence 67 (genes listed for only part of it)
1) Acetyl-CoA + Oxaloacetate <=> Citrate. Reaction R00351.
2) Citrate <=> Isocitrate. Citrate <=> cis-Aconitate + H2O (R01325, EC 4.2.1.3). Catalysed by aconitate hydratase: ACO1 (141476913), ACO2 (141479065). Then: Isocitrate <=> cis-Aconitate + H2O (R01900, EC 4.2.1.3). Catalysed by aconitate hydratase: ACO1, ACO2. Alternatively: Citrate <=> Isocitrate (R01324, EC 4.2.1.3). Catalysed by aconitate hydratase: ACO1, ACO2.
3) Isocitrate <=> 2-Oxoglutarate. Isocitrate + NADP+ <=> Oxalosuccinate + NADPH + H+ (R01899, EC 1.1.1.42). Catalysed by isocitrate dehydrogenase: IDH1 (141463545), IDH2 (141470364). Then: Oxalosuccinate <=> 2-Oxoglutarate + CO2 (R00268, EC 1.1.1.42). Catalysed by isocitrate dehydrogenase: IDH1, IDH2. Alternatively: Isocitrate + NADP+ <=> 2-Oxoglutarate + CO2 + NADPH + H+ (R00267, EC 1.1.1.42). Catalysed by isocitrate dehydrogenase: IDH1, IDH2. Alternatively: Isocitrate + NAD+ <=> 2-Oxoglutarate + CO2 + NADH + H+ (R00709, EC 1.1.1.41). Catalysed by isocitrate dehydrogenase (NAD+): IDH3B (141464442), IDH3A (141470065), IDH3G (141477897).
4) 2-Oxoglutarate + Enzyme N6-(lipoyl)lysine => [Dihydrolipoyllysine-residue succinyltransferase] S-succinyldihydrolipoyllysine. 2-Oxoglutarate + Thiamin diphosphate <=> 3-Carboxy-1-hydroxypropyl-ThPP + CO2 (R00621, EC 1.2.4.2). Catalysed by 2-oxoglutarate dehydrogenase E1 component: OGDHL (141469073), OGDH (141475615). Then: 3-Carboxy-1-hydroxypropyl-ThPP + Enzyme N6-(lipoyl)lysine <=> [Dihydrolipoyllysine-residue succinyltransferase] S-succinyldihydrolipoyllysine + Thiamin diphosphate (R03316, EC 1.2.4.2). Catalysed by 2-oxoglutarate dehydrogenase E1 component: OGDHL, OGDH. Alternatively: 2-Oxoglutarate + Enzyme N6-(lipoyl)lysine <=> [Dihydrolipoyllysine-residue succinyltransferase] S-succinyldihydrolipoyllysine + CO2 (R01700, EC 1.2.4.2). Catalysed by 2-oxoglutarate dehydrogenase E1 component: OGDHL, OGDH.
5) [Dihydrolipoyllysine-residue succinyltransferase] S-succinyldihydrolipoyllysine => Succinyl-CoA + Enzyme N6-(dihydrolipoyl)lysine. Succinyl-CoA + Enzyme N6-(dihydrolipoyl)lysine <=> CoA + [Dihydrolipoyllysine-residue succinyltransferase] S-succinyldihydrolipoyllysine (R02570, EC 2.3.1.61). Catalysed by 2-oxoglutarate dehydrogenase E2 component (dihydrolipoamide succinyltransferase): DLST.
6) Enzyme N6-(dihydrolipoyl)lysine <=> Enzyme N6-(lipoyl)lysine. Reaction R07618 (DLD), as in step 7 of reaction sequence 6.
7) Succinyl-CoA <=> Succinate. GTP + Succinate + CoA <=> GDP + Orthophosphate + Succinyl-CoA (R00432, EC 6.2.1.4). Catalysed by succinyl-CoA synthetase alpha subunit: SUCLG1 (141465104); succinyl-CoA synthetase beta subunit: SUCLG2 (141467105), SUCLA2 (141473223). Alternatively: ITP + Succinate + CoA <=> IDP + Orthophosphate + Succinyl-CoA (R00727, EC 6.2.1.4). Catalysed by succinyl-CoA synthetase alpha subunit: SUCLG1; succinyl-CoA synthetase beta subunit: SUCLG2, SUCLA2.
8) Succinate <=> Fumarate. Quinone + Succinate <=> Hydroquinone + Fumarate (R02164, EC 1.3.5.1). Catalysed by succinate dehydrogenase (ubiquinone) flavoprotein subunit: SDHA (141464183); succinate dehydrogenase (ubiquinone) iron-sulfur subunit: SDHB (141473908).
9) Fumarate <=> (S)-Malate. (S)-Malate <=> Fumarate + H2O (R01082, EC 4.2.1.2). Catalysed by fumarate hydratase, class II: FH (141463755).
10) (S)-Malate <=> Oxaloacetate. (S)-Malate + NAD+ <=> Oxaloacetate + NADH + H+ (R00342, EC 1.1.1.37). Catalysed by malate dehydrogenase: MDH1 (141466338); malate dehydrogenase: MDH2 (141473139).

## Reaction sequence 68 (genes listed for only part of it)
1) 5-Phospho-alpha-D-ribose 1-diphosphate + L-Glutamine <=> 5-Phosphoribosylamine. 5-Phosphoribosylamine + Diphosphate + L-Glutamate <=> L-Glutamine + 5-Phospho-alpha-D-ribose 1-diphosphate + H2O (R01072, EC 2.4.2.14). Catalysed by amidophosphoribosyltransferase: PPAT (141469053).
2) 5-Phosphoribosylamine <=> 5'-Phosphoribosylglycinamide. ATP + 5-Phosphoribosylamine + Glycine <=> ADP + Orthophosphate + 5'-Phosphoribosylglycinamide (R04144, EC 6.3.4.13). Catalysed by phosphoribosylamine--glycine ligase / phosphoribosylglycinamide formyltransferase / phosphoribosylformylglycinamidine cyclo-ligase: GART (141462892), 141478870.
3) 5'-Phosphoribosylglycinamide <=> 5'-Phosphoribosyl-N-formylglycinamide. 10-Formyltetrahydrofolate + 5'-Phosphoribosylglycinamide <=> Tetrahydrofolate + 5'-Phosphoribosyl-N-formylglycinamide (R04325, EC 2.1.2.2). Catalysed by phosphoribosylamine--glycine ligase / phosphoribosylglycinamide formyltransferase / phosphoribosylformylglycinamidine cyclo-ligase: GART, 141478870.
4) 5'-Phosphoribosyl-N-formylglycinamide <=> 2-(Formamido)-N1-(5'-phosphoribosyl)acetamidine. Reaction R04463.
5) 2-(Formamido)-N1-(5'-phosphoribosyl)acetamidine <=> Aminoimidazole ribotide. ATP + 2-(Formamido)-N1-(5'-phosphoribosyl)acetamidine <=> ADP + Orthophosphate + Aminoimidazole ribotide (R04208, EC 6.3.3.1). Catalysed by phosphoribosylamine--glycine ligase / phosphoribosylglycinamide formyltransferase / phosphoribosylformylglycinamidine cyclo-ligase: GART, 141478870.
6) Aminoimidazole ribotide <=> 5-Carboxyamino-1-(5-phospho-D-ribosyl)imidazole. Reaction R07404.
7) 5-Carboxyamino-1-(5-phospho-D-ribosyl)imidazole <=> 1-(5-Phospho-D-ribosyl)-5-amino-4-imidazolecarboxylate. Reaction R07405.
- Alternative to steps 6-7: Aminoimidazole ribotide <=> 1-(5-Phospho-D-ribosyl)-5-amino-4-imidazolecarboxylate. 1-(5-Phospho-D-ribosyl)-5-amino-4-imidazolecarboxylate <=> Aminoimidazole ribotide + CO2 (R04209, EC 4.1.1.21). Catalysed by phosphoribosylaminoimidazole carboxylase / phosphoribosylaminoimidazole-succinocarboxamide synthase: 141469054.
8) 1-(5-Phospho-D-ribosyl)-5-amino-4-imidazolecarboxylate <=> 1-(5'-Phosphoribosyl)-5-amino-4-(N-succinocarboxamide)-imidazole. ATP + 1-(5-Phospho-D-ribosyl)-5-amino-4-imidazolecarboxylate + L-Aspartate <=> ADP + Orthophosphate + 1-(5'-Phosphoribosyl)-5-amino-4-(N-succinocarboxamide)-imidazole (R04591, EC 6.3.2.6). Catalysed by phosphoribosylaminoimidazole carboxylase / phosphoribosylaminoimidazole-succinocarboxamide synthase: 141469054.
9) 1-(5'-Phosphoribosyl)-5-amino-4-(N-succinocarboxamide)-imidazole <=> 1-(5'-Phosphoribosyl)-5-amino-4-imidazolecarboxamide. 1-(5'-Phosphoribosyl)-5-amino-4-(N-succinocarboxamide)-imidazole <=> Fumarate + 1-(5'-Phosphoribosyl)-5-amino-4-imidazolecarboxamide (R04559, EC 4.3.2.2). Catalysed by adenylosuccinate lyase: ADSL.
10) 1-(5'-Phosphoribosyl)-5-amino-4-imidazolecarboxamide <=> 1-(5'-Phosphoribosyl)-5-formamido-4-imidazolecarboxamide. 10-Formyltetrahydrofolate + 1-(5'-Phosphoribosyl)-5-amino-4-imidazolecarboxamide <=> Tetrahydrofolate + 1-(5'-Phosphoribosyl)-5-formamido-4-imidazolecarboxamide (R04560, EC 2.1.2.3). Catalysed by phosphoribosylaminoimidazolecarboxamide formyltransferase / IMP cyclohydrolase: ATIC (141462827).
11) 1-(5'-Phosphoribosyl)-5-formamido-4-imidazolecarboxamide <=> IMP. IMP + H2O <=> 1-(5'-Phosphoribosyl)-5-formamido-4-imidazolecarboxamide (R01127, EC 3.5.4.10). Catalysed by phosphoribosylaminoimidazolecarboxamide formyltransferase / IMP cyclohydrolase: ATIC.

## Reaction sequence 69 (genes listed for only part of it)
1) D-Ribulose 1,5-bisphosphate <=> 2-Phosphoglycolate + 3-Phospho-D-glycerate. Reaction R03140.
2) 2-Phosphoglycolate <=> Glycolate. 2-Phosphoglycolate + H2O <=> Glycolate + Orthophosphate (R01334, EC 3.1.3.18). Catalysed by phosphoglycolate phosphatase: PGP (141471907).
3) Glycolate + Oxygen <=> Glyoxylate + Hydrogen peroxide (R00475, EC 1.1.3.15). Catalysed by (S)-2-hydroxy-acid oxidase: HAO1 (141466650), HAO2 (141467034).
4) Hydrogen peroxide => Oxygen. 2 Hydrogen peroxide <=> Oxygen + 2 H2O (R00009, EC 1.11.1.6). Catalysed by catalase: CAT (141465345).
5) From the product of step 3: Glyoxylate + L-Glutamate <=> 2-Oxoglutarate + Glycine. Glycine + 2-Oxoglutarate <=> Glyoxylate + L-Glutamate (R00372, EC 2.6.1.44). Catalysed by alanine-glyoxylate transaminase / (R)-3-amino-2-methylpropionate-pyruvate transaminase: AGXT2 (141477109); alanine-glyoxylate transaminase / serine-glyoxylate transaminase / serine-pyruvate transaminase: AGXT (141468571).
- Alternative to step 5: Glyoxylate <=> Glycine. L-Alanine + Glyoxylate <=> Pyruvate + Glycine (R00369, EC 2.6.1.44). Catalysed by alanine-glyoxylate transaminase / (R)-3-amino-2-methylpropionate-pyruvate transaminase: AGXT2; alanine-glyoxylate transaminase / serine-glyoxylate transaminase / serine-pyruvate transaminase: AGXT.
6) Glycine <=> L-Serine. 5,10-Methylenetetrahydrofolate + Glycine + H2O <=> Tetrahydrofolate + L-Serine (R00945, EC 2.1.2.1). Catalysed by glycine hydroxymethyltransferase: SHMT1 (141471660), SHMT2 (141476273).
7) L-Serine + Glyoxylate <=> Hydroxypyruvate + Glycine (R00588, EC 2.6.1.45). Catalysed by alanine-glyoxylate transaminase / serine-glyoxylate transaminase / serine-pyruvate transaminase: AGXT.
8) Hydroxypyruvate <=> D-Glycerate. D-Glycerate + NAD+ <=> Hydroxypyruvate + NADH + H+ (R01388, EC 1.1.1.81). Catalysed by glyoxylate/hydroxypyruvate reductase: GRHPR (141477088). Alternatively: D-Glycerate + NADP+ <=> Hydroxypyruvate + NADPH + H+ (R01392, EC 1.1.1.79, 1.1.1.81). Catalysed by glyoxylate/hydroxypyruvate reductase: GRHPR.
9) D-Glycerate <=> 3-Phospho-D-glycerate. Reaction R01514.
10) From the product of step 7: Glycine <=> Ammonia. Glycine + Tetrahydrofolate + NAD+ <=> 5,10-Methylenetetrahydrofolate + Ammonia + CO2 + NADH + H+ (R01221, EC 1.4.1.27). Catalysed by dihydrolipoyl dehydrogenase: DLD; glycine cleavage system T protein (aminomethyltransferase): AMT (141467952); glycine cleavage system H protein: GCSH (141471514).

## Reaction sequence 70 (genes listed for only part of it)
1) L-Leucine <=> 4-Methyl-2-oxopentanoate. L-Leucine + 2-Oxoglutarate <=> 4-Methyl-2-oxopentanoate + L-Glutamate (R01090, EC 2.6.1.42). Catalysed by branched-chain amino acid aminotransferase: BCAT1 (141475285).
2) 4-Methyl-2-oxopentanoate + Enzyme N6-(lipoyl)lysine => [Dihydrolipoyllysine-residue (2-methylpropanoyl)transferase] S-(3-methylbutanoyl)dihydrolipoyllysine. 4-Methyl-2-oxopentanoate + Thiamin diphosphate <=> 3-Methyl-1-hydroxybutyl-ThPP + CO2 (R07601, EC 1.2.4.4). Catalysed by 2-oxoisovalerate dehydrogenase E1 component subunit beta: BCKDHB (141466404). Then: 3-Methyl-1-hydroxybutyl-ThPP + Enzyme N6-(lipoyl)lysine <=> [Dihydrolipoyllysine-residue (2-methylpropanoyl)transferase] S-(3-methylbutanoyl)dihydrolipoyllysine + Thiamin diphosphate (R07602, EC 1.2.4.4). Catalysed by 2-oxoisovalerate dehydrogenase E1 component subunit beta: BCKDHB.
3) [Dihydrolipoyllysine-residue (2-methylpropanoyl)transferase] S-(3-methylbutanoyl)dihydrolipoyllysine <=> 3-Methylbutanoyl-CoA + Enzyme N6-(dihydrolipoyl)lysine. 3-Methylbutanoyl-CoA + Enzyme N6-(dihydrolipoyl)lysine <=> CoA + [Dihydrolipoyllysine-residue (2-methylpropanoyl)transferase] S-(3-methylbutanoyl)dihydrolipoyllysine (R04097, EC 2.3.1.168). Catalysed by 2-oxoisovalerate dehydrogenase E2 component (dihydrolipoyl transacylase): DBT (141466977).
4) Enzyme N6-(dihydrolipoyl)lysine <=> Enzyme N6-(lipoyl)lysine. Reaction R07618 (DLD), as in step 7 of reaction sequence 6.
5) From the product of step 3: 3-Methylbutanoyl-CoA <=> 3-Methylcrotonyl-CoA. Reaction R04095.
6) 3-Methylcrotonyl-CoA <=> 3-Methylglutaconyl-CoA. ATP + 3-Methylcrotonyl-CoA + HCO3- <=> ADP + Orthophosphate + 3-Methylglutaconyl-CoA (R04138, EC 6.4.1.4). Catalysed by 3-methylcrotonyl-CoA carboxylase beta subunit: 141467115, MCCC2 (141476896).
7) 3-Methylglutaconyl-CoA <=> (S)-3-Hydroxy-3-methylglutaryl-CoA. (S)-3-Hydroxy-3-methylglutaryl-CoA <=> 3-Methylglutaconyl-CoA + H2O (R02085, EC 4.2.1.18). Catalysed by methylglutaconyl-CoA hydratase: AUH (141476883).
8) (S)-3-Hydroxy-3-methylglutaryl-CoA <=> Acetoacetate. (S)-3-Hydroxy-3-methylglutaryl-CoA <=> Acetyl-CoA + Acetoacetate (R01360, EC 4.1.3.4). Catalysed by hydroxymethylglutaryl-CoA lyase: HMGCLL1 (141468294), HMGCL (141474164).

## Reaction sequence 71 (genes listed for only part of it)
1) 1-Phosphatidyl-D-myo-inositol <=> (GlcNAc)1 (Ino-P)1. UDP-N-acetyl-D-glucosamine + 1-Phosphatidyl-D-myo-inositol <=> UDP + G00143 (R05916, EC 2.4.1.198). Catalysed by phosphatidylinositol N-acetylglucosaminyltransferase subunit A: PIGA (141470198); phosphatidylinositol N-acetylglucosaminyltransferase subunit H: PIGH (141465498); phosphatidylinositol N-acetylglucosaminyltransferase subunit C: PIGC (141467782); phosphatidylinositol N-acetylglucosaminyltransferase subunit Q: PIGQ (141471847); phosphatidylinositol N-acetylglucosaminyltransferase subunit P: PIGP (141468095); dolichol phosphate-mannose biosynthesis regulatory protein: DPM2 (141473686); phosphatidylinositol N-acetylglucosaminyltransferase subunit Y: PIGY (141464822).
2) (GlcNAc)1 (Ino-P)1 <=> (GlcN)1 (Ino-P)1. G00143 + H2O <=> G00144 + Acetate (R05917, EC 3.5.1.89). Catalysed by N-acetylglucosaminylphosphatidylinositol deacetylase: PIGL (141473186).
3) (GlcN)1 (Ino-P)1 <=> (GlcN)1 (Ino(acyl)-P)1. Reaction R05918.
4) (GlcN)1 (Ino(acyl)-P)1 <=> (GlcN)1 (Ino(acyl)-P)1 (Man)1. Dolichyl phosphate D-mannose + G00145 <=> Dolichyl phosphate + G00146 (R05919, EC 2.4.1.-). Catalysed by GPI mannosyltransferase 1 subunit M: PIGM (141462408).
5) (GlcN)1 (Ino(acyl)-P)1 (Man)1 <=> (GlcN)1 (Ino(acyl)-P)1 (Man)2. G00146 + Dolichyl phosphate D-mannose <=> G13128 + Dolichyl phosphate (R12350, EC 2.4.1.-). Catalysed by GPI mannosyltransferase 2: PIGV (141474328).
6) (GlcN)1 (Ino(acyl)-P)1 (Man)2 <=> (GlcN)1 (Ino(acyl)-P)1 (Man)2 (EtN)1 (P)1. G13128 + Phosphatidylethanolamine <=> G00148 + 1,2-Diacyl-sn-glycerol (R12351, EC 2.7.-.-). Catalysed by GPI ethanolamine phosphate transferase 1: PIGN (141463691).
7) (GlcN)1 (Ino(acyl)-P)1 (Man)2 (EtN)1 (P)1 <=> (GlcN)1 (Ino(acyl)-P)1 (Man)3 (EtN)1 (P)1. Dolichyl phosphate D-mannose + G00148 <=> Dolichyl phosphate + G00149 (R05922, EC 2.4.1.-). Catalysed by GPI mannosyltransferase 3: PIGB (141470491).
8) (GlcN)1 (Ino(acyl)-P)1 (Man)3 (EtN)1 (P)1 <=> (GlcN)1 (Ino(acyl)-P)1 (Man)3 (EtN)2 (P)2. Phosphatidylethanolamine + G00149 <=> 1,2-Diacyl-sn-glycerol + G13044 (R08107, EC 2.7.-.-). Catalysed by GPI ethanolamine phosphate transferase 2/3 subunit F: PIGF (141479455).
9) (GlcN)1 (Ino(acyl)-P)1 (Man)3 (EtN)2 (P)2 <=> (GlcN)1 (Ino(acyl)-P)1 (Man)3 (EtN)3 (P)3. Phosphatidylethanolamine + G13044 <=> 1,2-Diacyl-sn-glycerol + G13152 (R12702, EC 2.7.-.-). Catalysed by GPI ethanolamine phosphate transferase 2/3 subunit F: PIGF; ethanolamine phosphate transferase 2 subunit G: PIGG (141477090).

## Reaction sequence 72 (genes listed for only part of it)
1) Dolichyl phosphate D-mannose + [Protein]-L-serine <=> (Man)1 (Ser/Thr)1. Dolichyl phosphate D-mannose + [Protein]-L-serine <=> Dolichyl phosphate + G13027 (R07620, EC 2.4.1.109). Catalysed by dolichyl-phosphate-mannose-protein mannosyltransferase: POMT2 (141465743), POMT1 (141473735).
2) (Man)1 (Ser/Thr)1 <=> (GlcNAc)1 (Man)1 (Ser/Thr)1. UDP-N-acetyl-D-glucosamine + G13027 <=> UDP + G13087 (R11407, EC 2.4.1.312). Catalysed by protein O-mannose beta-1,4-N-acetylglucosaminyltransferase: POMGNT2 (141466854).
3) (GlcNAc)1 (Man)1 (Ser/Thr)1 <=> O-mannose core M3. G13087 + UDP-N-acetyl-D-galactosamine <=> O-mannose core M3 + UDP (R12292, EC 2.4.1.313). Catalysed by beta-1,3-N-acetylgalactosaminyltransferase 2: B3GALNT2 (141479587).
4) O-mannose core M3 <=> Phospho-core M3. O-mannose core M3 + ATP <=> Phospho-core M3 + ADP (R12293, EC 2.7.1.183). Catalysed by glycoprotein-mannosyl O6-kinase: POMK (141464958).
5) New starting compound: CTP + D-Ribitol 5-phosphate <=> CDP-ribitol. Reaction R02921.
6) CDP-ribitol + Phospho-core M3 <=> (GalNAc)1 (GlcNAc)1 (Man)1 (Rib-ol)1 (P)2 (Ser/Thr)1. Phospho-core M3 + CDP-ribitol <=> G13093 + CMP (R12294, EC 2.7.8.-). Catalysed by fukutin: FKTN (141477131).
7) (GalNAc)1 (GlcNAc)1 (Man)1 (Rib-ol)1 (P)2 (Ser/Thr)1 <=> (GalNAc)1 (GlcNAc)1 (Man)1 (Rib-ol)2 (P)3 (Ser/Thr)1. Reaction R12295.
8) (GalNAc)1 (GlcNAc)1 (Man)1 (Rib-ol)2 (P)3 (Ser/Thr)1 <=> (GalNAc)1 (GlcNAc)1 (Man)1 (Rib-ol)2 (Xyl)1 (P)3 (Ser/Thr)1. UDP-D-xylose + G13094 <=> UDP + G13095 (R12244, EC 2.4.2.61). Catalysed by alpha-dystroglycan beta1,4-xylosyltransferase: RXYLT1 (141479553).
9) (GalNAc)1 (GlcNAc)1 (Man)1 (Rib-ol)2 (Xyl)1 (P)3 (Ser/Thr)1 <=> (GalNAc)1 (GlcA)1 (GlcNAc)1 (Man)1 (Rib-ol)2 (Xyl)1 (P)3 (Ser/Thr)1. Reaction R12296.
10) (GalNAc)1 (GlcA)1 (GlcNAc)1 (Man)1 (Rib-ol)2 (Xyl)1 (P)3 (Ser/Thr)1 <=> (GalNAc)1 (GlcA)1 (GlcNAc)1 (Man)1 (Rib-ol)2 (Xyl)2 (P)3 (Ser/Thr)1. G13096 + UDP-D-xylose <=> G13097 + UDP (R12297, EC 2.4.2.-). Catalysed by glycosyltransferase-like protein LARGE: LARGE2 (141465585), LARGE1 (141478270).
11) (GalNAc)1 (GlcA)1 (GlcNAc)1 (Man)1 (Rib-ol)2 (Xyl)2 (P)3 (Ser/Thr)1 <=> (GalNAc)1 (GlcA)2 (GlcNAc)1 (Man)1 (Rib-ol)2 (Xyl)2 (P)3 (Ser/Thr)1. G13097 + UDP-D-glucuronate <=> G13098 + UDP (R12298, EC 2.4.1.-). Catalysed by glycosyltransferase-like protein LARGE: LARGE2, LARGE1.

## Reaction sequence 73 (genes listed for only part of it)
1) AMP <=> IMP. AMP + H2O <=> IMP + Ammonia (R00181, EC 3.5.4.6). Catalysed by AMP deaminase: AMPD3 (141466248), AMPD1 (141475020), AMPD2 (141475060).
2) IMP <=> Inosine. IMP + H2O <=> Inosine + Orthophosphate (R01126, EC 3.1.3.5). Catalysed by 5'-nucleotidase: 141465740, NT5C1B (141468180), NT5M (141471889), NT5C2 (141472070), NT5C (141472867), NT5C1A (141474140), 141475656; 5'-nucleotidase: NT5E (141466592).
3) From the substrate of step 1: AMP <=> Adenosine. AMP + H2O <=> Adenosine + Orthophosphate (R00183, EC 3.1.3.5). Catalysed by 5'-nucleotidase: 141465740, NT5C1B, NT5M, NT5C2, NT5C, NT5C1A, 141475656; 5'-nucleotidase: NT5E.
4) Adenosine <=> Inosine. Adenosine + H2O <=> Inosine + Ammonia (R01560, EC 3.5.4.4). Catalysed by adenosine deaminase: ADA (141470875).
5) Inosine <=> Hypoxanthine. Reaction R01863.
6) Hypoxanthine <=> Xanthine. Hypoxanthine + NAD+ + H2O <=> Xanthine + NADH + H+ (R01768, EC 1.17.1.4). Catalysed by xanthine dehydrogenase/oxidase: XDH (141462530). Alternatively: Hypoxanthine + Oxygen + H2O <=> Xanthine + Hydrogen peroxide (R01769, EC 1.17.3.2). Catalysed by xanthine dehydrogenase/oxidase: XDH.
7) Xanthine <=> Urate. Xanthine + NAD+ + H2O <=> Urate + NADH + H+ (R02103, EC 1.17.1.4). Catalysed by xanthine dehydrogenase/oxidase: XDH. Alternatively: Xanthine + H2O + Oxygen <=> Urate + Hydrogen peroxide (R02107, EC 1.17.3.2). Catalysed by xanthine dehydrogenase/oxidase: XDH.

## Reaction sequence 74 (genes listed for only part of it)
1) UDP-glucose <=> UDP-glucuronate. UDP-glucose + H2O + 2 NAD+ <=> UDP-glucuronate + 2 NADH + 2 H+ (R00286, EC 1.1.1.22). Catalysed by UDPglucose 6-dehydrogenase: UGDH (141469223).
2) UDP-glucuronate <=> beta-D-Glucuronoside. UDP-glucuronate + ROH <=> UDP + beta-D-Glucuronoside (R01383, EC 2.4.1.17). Catalysed by glucuronosyltransferase: 141464319.
3) beta-D-Glucuronoside <=> D-Glucuronate. H2O + beta-D-Glucuronoside <=> D-Glucuronate + Alcohol (R01478, EC 3.2.1.31). Catalysed by beta-glucuronidase: GUSB; klotho: KL (141467297).
4) D-Glucuronate <=> L-Gulonate. L-Gulonate + NADP+ <=> D-Glucuronate + NADPH + H+ (R01481, EC 1.1.1.2). Catalysed by alcohol dehydrogenase (NADP+): AKR1A1 (141467928).
5) L-Gulonate <=> 3-Dehydro-L-gulonate. L-Gulonate + NAD+ <=> 3-Dehydro-L-gulonate + NADH + H+ (R02640, EC 1.1.1.45). Catalysed by L-gulonate 3-dehydrogenase: CRYL1 (141465252).
6) 3-Dehydro-L-gulonate <=> L-Xylulose. Reaction R01905.
7) L-Xylulose <=> Xylitol. Reaction R01904.
8) Xylitol <=> D-Xylulose. Xylitol + NAD+ <=> D-Xylulose + NADH + H+ (R01896, EC 1.1.1.14). Catalysed by L-iditol 2-dehydrogenase: SORD (141470560).
9) D-Xylulose <=> D-Xylulose 5-phosphate. ATP + D-Xylulose <=> ADP + D-Xylulose 5-phosphate (R01639, EC 2.7.1.17). Catalysed by xylulokinase: XYLB (141470887).

## Reaction sequence 75 (genes listed for only part of it)
1) 4-Hydroxybenzoate + all-trans-Polyprenyl diphosphate <=> 4-Hydroxy-3-polyprenylbenzoate. all-trans-Polyprenyl diphosphate + 4-Hydroxybenzoate <=> 4-Hydroxy-3-polyprenylbenzoate + Diphosphate (R05000, EC 2.5.1.39). Catalysed by 4-hydroxybenzoate polyprenyltransferase: COQ2 (141469421).
2) 4-Hydroxy-3-polyprenylbenzoate <=> 3,4-Dihydroxy-5-polyprenylbenzoate. Reaction R08770.
3) 3,4-Dihydroxy-5-polyprenylbenzoate <=> 3-Methoxy-4-hydroxy-5-polyprenylbenzoate. 3,4-Dihydroxy-5-polyprenylbenzoate + S-Adenosyl-L-methionine <=> 3-Methoxy-4-hydroxy-5-polyprenylbenzoate + S-Adenosyl-L-homocysteine (R08771, EC 2.1.1.114). Catalysed by polyprenyldihydroxybenzoate methyltransferase / 3-demethylubiquinol 3-O-methyltransferase: COQ3 (141466544).
4) 3-Methoxy-4-hydroxy-5-polyprenylbenzoate <=> 2-Polyprenyl-6-methoxyphenol. 3-Methoxy-4-hydroxy-5-polyprenylbenzoate <=> 2-Polyprenyl-6-methoxyphenol + CO2 (R08772, EC 4.1.1.130). Catalysed by 4-hydroxy-3-methoxy-5-polyprenylbenzoate decarboxylase: COQ4 (141473504).
5) 2-Polyprenyl-6-methoxyphenol <=> 2-Methoxy-6-all-trans-polyprenyl-1,4-benzoquinol. Reaction R13426.
6) 2-Methoxy-6-all-trans-polyprenyl-1,4-benzoquinol <=> 5-Methoxy-2-methyl-3-(all-trans-polyprenyl)benzene-1,4-diol. S-Adenosyl-L-methionine + 2-Methoxy-6-all-trans-polyprenyl-1,4-benzoquinol <=> S-Adenosyl-L-homocysteine + 5-Methoxy-2-methyl-3-(all-trans-polyprenyl)benzene-1,4-diol (R09737, EC 2.1.1.201). Catalysed by 2-methoxy-6-polyprenyl-1,4-benzoquinol methylase: COQ5 (141472333).
7) 5-Methoxy-2-methyl-3-(all-trans-polyprenyl)benzene-1,4-diol => 2-Polyprenyl-3-methyl-6-methoxy-1,4-benzoquinone. Reaction R13456.
8) 2-Polyprenyl-3-methyl-6-methoxy-1,4-benzoquinone <=> 2-Polyprenyl-3-methyl-5-hydroxy-6-methoxy-1,4-benzoquinone. 2-Polyprenyl-3-methyl-6-methoxy-1,4-benzoquinone + NADH + Oxygen <=> 2-Polyprenyl-3-methyl-5-hydroxy-6-methoxy-1,4-benzoquinone + NAD+ + H2O (R13408, EC 1.14.13.253). Catalysed by 3-demethoxyubiquinone 3-hydroxylase (NADH): COQ7 (141471705).
9) 2-Polyprenyl-3-methyl-5-hydroxy-6-methoxy-1,4-benzoquinone <=> Ubiquinone. 2-Polyprenyl-3-methyl-5-hydroxy-6-methoxy-1,4-benzoquinone + S-Adenosyl-L-methionine <=> Ubiquinone + S-Adenosyl-L-homocysteine (R08781, EC 2.1.1.64). Catalysed by polyprenyldihydroxybenzoate methyltransferase / 3-demethylubiquinol 3-O-methyltransferase: COQ3.

## Reaction sequence 76
1) L-Glutamine <=> Carbamoyl phosphate. 2 ATP + L-Glutamine + HCO3- + H2O <=> 2 ADP + Orthophosphate + L-Glutamate + Carbamoyl phosphate (R00575, EC 6.3.5.5). Catalysed by carbamoyl-phosphate synthase / aspartate carbamoyltransferase / dihydroorotase: CAD (141468826).
2) Carbamoyl phosphate <=> N-Carbamoyl-L-aspartate. Carbamoyl phosphate + L-Aspartate <=> Orthophosphate + N-Carbamoyl-L-aspartate (R01397, EC 2.1.3.2). Catalysed by carbamoyl-phosphate synthase / aspartate carbamoyltransferase / dihydroorotase: CAD.
3) N-Carbamoyl-L-aspartate <=> (S)-Dihydroorotate. (S)-Dihydroorotate + H2O <=> N-Carbamoyl-L-aspartate (R01993, EC 3.5.2.3). Catalysed by carbamoyl-phosphate synthase / aspartate carbamoyltransferase / dihydroorotase: CAD.
4) (S)-Dihydroorotate <=> Orotate. (S)-Dihydroorotate + Quinone <=> Orotate + Hydroquinone (R01868, EC 1.3.5.2). Catalysed by dihydroorotate dehydrogenase: DHODH (141471507).
5) Orotate + 5-Phospho-alpha-D-ribose 1-diphosphate <=> Orotidine 5'-phosphate. Orotidine 5'-phosphate + Diphosphate <=> Orotate + 5-Phospho-alpha-D-ribose 1-diphosphate (R01870, EC 2.4.2.10). Catalysed by uridine monophosphate synthetase: UMPS (141463226).
6) Orotidine 5'-phosphate <=> UMP. Orotidine 5'-phosphate <=> UMP + CO2 (R00965, EC 4.1.1.23). Catalysed by uridine monophosphate synthetase: UMPS.

## Reaction sequence 77
1) Propanoyl-CoA <=> Propenoyl-CoA. Electron-transferring flavoprotein + Propanoyl-CoA <=> Reduced electron-transferring flavoprotein + Propenoyl-CoA (R04432, EC 1.3.8.1). Catalysed by butyryl-CoA dehydrogenase: ACADS. Alternatively: Propanoyl-CoA + Oxygen <=> Propenoyl-CoA + Hydrogen peroxide (R12356, EC 1.3.3.6). Catalysed by acyl-CoA oxidase: ACOX3, ACOX1.
2) Propenoyl-CoA <=> 3-Hydroxypropionyl-CoA. 3-Hydroxypropionyl-CoA <=> Propenoyl-CoA + H2O (R03045, EC 4.2.1.17). Catalysed by enoyl-CoA hydratase: ECHS1; enoyl-CoA hydratase / 3-hydroxyacyl-CoA dehydrogenase / 3,2-trans-enoyl-CoA isomerase: EHHADH; enoyl-CoA hydratase / long-chain 3-hydroxyacyl-CoA dehydrogenase: HADHA.
3) 3-Hydroxypropionyl-CoA <=> 3-Hydroxypropanoate. 3-Hydroxypropanoate + CoA <=> 3-Hydroxypropionyl-CoA + H2O (R03158, EC 3.1.2.4). Catalysed by 3-hydroxyisobutyryl-CoA hydrolase: HIBCH (141463145).

This pathway is Metabolic pathways - Numenius arquata (Eurasian curlew).
KEGG pathway narq01100
